AGORA2 Enterococcus faecium H17575: Fructose and mannose metabolism
Organism: Enterococcus faecium H17575
9 reactions and 9 genes.

1. D-Fructose 1-Phosphate D-Glyceraldehyde-3-Phosphate-Lyase (FBA2), EC 4.1.2.13
   D-Fructose 1-phosphate <=> Dihydroxyacetone phosphate + D-Glyceraldehyde  (cytosol)
   Genes: SIA_RS04835 or SIA_RS11035

2. Hexokinase (D-Mannose:ATP) (HEX4), EC 2.7.1.1, 2.7.1.7
   ATP + D-Mannose => ADP + H+ + D-Mannose 6-phosphate  (cytosol)

3. Mannose-6-Phosphate Isomerase (MAN6PI), EC 5.3.1.8
   D-Mannose 6-phosphate <=> D-Fructose 6-phosphate  (cytosol)
   Genes: SIA_RS06120 or SIA_RS14905

4. D-Fructose-6-phosphate D-erythrose-4-phosphate-lyase (F6PE4PL), EC 4.1.2.22
   D-Fructose 6-phosphate + phosphate => Acetyl phosphate + D-Erythrose 4-phosphate + H2O  (cytosol)
   Genes: SIA_RS07815

5. mannitol-1-phosphate 5-dehydrogenase (M1PD), EC 1.1.1.17
   D-Mannitol 1-phosphate + NAD+ <=> D-Fructose 6-phosphate + H+ + NADH  (cytosol)
   Genes: SIA_RS06160

6. sorbitol-6-phosphate dehydrogenase (SBTPD), EC 1.1.1.140
   NAD+ + D-Sorbitol 6-phosphate <=> D-Fructose 6-phosphate + H+ + NADH  (cytosol)
   Genes: SIA_RS08520

7. Phosphomannomutase (PMANM), EC 5.4.2.8
   D-Mannose 1-phosphate <=> D-Mannose 6-phosphate  (cytosol)
   Genes: SIA_RS14325

8. Hexokinase (D-Fructose:ATP) (HEX7), EC 2.7.1.1, 2.7.1.4
   ATP + D-Fructose => ADP + D-Fructose 6-phosphate + H+  (cytosol)

9. Alpha-galactosidase (EC 3.2.1.22) (MANA4)
   H2O + mannotriose (beta-1,4) <=> D-Galactose + Melibiose  (cytosol)
   Genes: SIA_RS08140